Peptide metabolism in Bifidobacterium longum longum BBMN68
Subsystem of AGORA2 Bifidobacterium longum longum BBMN68, a genome-scale metabolic model of Bifidobacterium longum longum BBMN68, version 2.01. It holds 18 reactions and 3 genes.

reaction | equation | compartment | EC | gene rule | PMID
ALAASP1c: Hydrolysis of L-alanyl-L-aspartate | L-alanyl-L-aspartate + H2O ⇌ L-alanine + L-aspartate | cytosol | 3.4.11.23 | 890402.8.peg.937 or 890402.8.peg.988 or 890402.8.peg.937 or 890402.8.peg.1824 | -
ALAGLN1c: Hydrolysis of L-alanyl-L-glutamine | L-alanyl-L-glutamine + H2O ⇌ L-alanine + L-glutamine | cytosol | 3.4.11.23 | 890402.8.peg.937 or 890402.8.peg.988 or 890402.8.peg.937 or 890402.8.peg.1824 | -
ALAGLU1c: Hydrolysis of L-alanyl-L-glutamate | L-alanyl-L-glutamate + H2O ⇌ L-alanine + L-glutamate | cytosol | 3.4.11.23 | 890402.8.peg.937 or 890402.8.peg.988 or 890402.8.peg.937 or 890402.8.peg.1824 | -
ALAGLY1c: Hydrolysis of L-alanylglycine | L-alanylglycine + H2O ⇌ L-alanine + Glycine | cytosol | 3.4.11.23 | 890402.8.peg.937 or 890402.8.peg.988 or 890402.8.peg.937 or 890402.8.peg.1824 | -
ALAHIS1c: Hydrolysis of L-alanyl-L-histidine | L-alanyl-L-histidine + H2O ⇌ L-alanine + L-histidine | cytosol | 3.4.11.23 | 890402.8.peg.937 or 890402.8.peg.988 or 890402.8.peg.937 or 890402.8.peg.1824 | -
ALALEU1c: Hydrolysis of L-alanyl-L-leucine | L-alanyl-L-leucine + H2O ⇌ L-alanine + L-leucine | cytosol | 3.4.11.23 | 890402.8.peg.937 or 890402.8.peg.988 or 890402.8.peg.937 or 890402.8.peg.1824 | -
ALATHR1c: Hydrolysis of L-alanyl-L-threonine | L-alanyl-L-threonine + H2O ⇌ L-alanine + L-threonine | cytosol | 3.4.11.23 | 890402.8.peg.937 or 890402.8.peg.988 or 890402.8.peg.937 or 890402.8.peg.1824 | -
METALA1c: Hydrolysis of L-methionyl-L-alanine | H2O + L-methionyl-L-alanine ⇌ L-alanine + L-methionine | cytosol | 3.4.11.23 | 890402.8.peg.1824 or 890402.8.peg.988 or 890402.8.peg.937 or 890402.8.peg.937 | -
GLYMET1c: Hydrolysis of Glycyl-L-methionine | Glycyl-L-methionine + H2O ⇌ Glycine + L-methionine | cytosol | 3.4.11.23 | 890402.8.peg.937 or 890402.8.peg.988 or 890402.8.peg.937 or 890402.8.peg.1824 | -
GLYASN1c: Hydrolysis of Glycyl-L-asparagine | Glycyl-L-asparagine + H2O ⇌ L-asparagine + Glycine | cytosol | 3.4.11.23 | 890402.8.peg.937 or 890402.8.peg.988 or 890402.8.peg.937 or 890402.8.peg.1824 | -
GLYASP1c: Hydrolysis of Glycyl-L-aspartate | Glycyl-L-aspartate + H2O ⇌ L-aspartate + Glycine | cytosol | 3.4.11.23 | 890402.8.peg.937 or 890402.8.peg.988 or 890402.8.peg.937 or 890402.8.peg.1824 | -
GLYGLN1c: Hydrolysis of Glycyl-L-glutamine | Glycyl-L-glutamine + H2O ⇌ L-glutamine + Glycine | cytosol | 3.4.11.23 | 890402.8.peg.937 or 890402.8.peg.988 or 890402.8.peg.937 or 890402.8.peg.1824 | -
GLYGLU1c: Hydrolysis of Glycyl-L-glutamate | Glycyl-L-glutamate + H2O ⇌ L-glutamate + Glycine | cytosol | 3.4.11.23 | 890402.8.peg.937 or 890402.8.peg.988 or 890402.8.peg.937 or 890402.8.peg.1824 | -
GLYLEUHYDROc: Hydrolysis of Glycylleucine | Glycylleucine + H2O ⇌ Glycine + L-leucine | cytosol | 3.4.11.2 | 890402.8.peg.937 or 890402.8.peg.988 or 890402.8.peg.937 or 890402.8.peg.1824 | -
GLYPHEHYc: Hydrolysis of Glycylphenylalanine | Glycylphenylalanine + H2O ⇌ Glycine + L-phenylalanine | cytosol | 3.4.11.2 | 890402.8.peg.937 or 890402.8.peg.988 or 890402.8.peg.937 or 890402.8.peg.1824 | -
GLYPROPRO1c: Hydrolysis of Prolylglycine | Glycylproline + H2O ⇌ Glycine + L-proline | cytosol | 3.4.13.18 | 890402.8.peg.937 or 890402.8.peg.988 or 890402.8.peg.937 or 890402.8.peg.1824 | -
GLYTYR1c: Hydrolysis of Glycyl-L-tyrosine | Glycyl-L-tyrosine + H2O ⇌ Glycine + L-tyrosine | cytosol | 3.4.11.23 | 890402.8.peg.937 or 890402.8.peg.988 or 890402.8.peg.937 or 890402.8.peg.1824 | -
AMPTASEGC: Gly-Cys aminopeptidase | Gly-Cys + H2O → L-cysteine + Glycine | cytosol | - | 890402.8.peg.937 or 890402.8.peg.988 or 890402.8.peg.937 or 890402.8.peg.1824 | -

Genes: 890402.8.peg.937, 890402.8.peg.988, 890402.8.peg.1824